AGORA2 Escherichia coli P0298942 15: Glycine, serine, alanine, and threonine metabolism
Organism: Escherichia coli P0298942 15
22 reactions and 28 genes.

1. Aminoacetone:Oxygen Oxidoreductase (Deaminating) (Flavin-Containing) (AACTOOR), EC 1.4.3.21, 1.4.3.4, 1.4.3.6
   ammonioacetone + H2O + O2 => Hydrogen peroxide + methylglyoxal + Ammonium  (cytosol)
   Genes: ECP029894215_RS09540
   Rhea 28189; KEGG R02529; MetaNetX MNXR95149

2. aspartate kinase, irreversible (ASPKi)
   L-aspartate + ATP => 4-Phospho-L-aspartate + ADP  (cytosol)
   Genes: 1116151.3.4573.peg or 1116151.3.4696.peg or 1116151.3.5168.peg

3. aspartate-semialdehyde dehydrogenase (ASAD), EC 1.2.1.11
   L-Aspartate 4-semialdehyde + NADP+ + phosphate <=> 4-Phospho-L-aspartate + H+ + NADPH  (cytosol)
   Genes: 1116151.3.4065_2.peg
   MetaNetX MNXR832

4. choline dehydrogenase (CHOLD), EC 1.1.1.-, 1.1.1.1
   Choline + NAD+ => betaine aldehyde + H+ + NADH  (cytosol)
   Genes: ECP029894215_RS03440
   Rhea 33054; KEGG R08557; MetaNetX MNXR96697

5. betaine-aldehyde dehydrogenase (BETALDHx), EC 1.2.1.8
   betaine aldehyde + H2O + NAD+ => glycine betaine + 2 H+ + NADH  (cytosol)
   Genes: ECP029894215_RS03445
   Rhea 15308; KEGG R02565; MetaNetX MNXR96237

6. betaine-aldehyde dehydrogenase (BETALDHy), EC 1.2.1.8
   betaine aldehyde + H2O + NADP+ => glycine betaine + 2 H+ + NADPH  (cytosol)
   Genes: ECP029894215_RS03445
   Rhea 30070; KEGG R02566; MetaNetX MNXR96238

7. homoserine dehydrogenase (NADH) (HSDx), EC 1.1.1.3
   L-homoserine + NAD+ <=> L-Aspartate 4-semialdehyde + H+ + NADH  (cytosol)
   Genes: 1116151.3.4573_1.peg or 1116151.3.5168_1.peg
   MetaNetX MNXR3044

8. homoserine dehydrogenase (NADPH) (HSDy), EC 1.1.1.3
   L-homoserine + NADP+ <=> L-Aspartate 4-semialdehyde + H+ + NADPH  (cytosol)
   Genes: 1116151.3.4573.peg or 1116151.3.5168.peg
   MetaNetX MNXR3045

9. homoserine kinase (HSK), EC 2.7.1.39
   ATP + L-homoserine => ADP + H+ + O-phosphonato-L-homoserine(2-)  (cytosol)
   Genes: 1116151.3.5169_6.peg
   Rhea 13988; KEGG R01771; MetaNetX MNXR100737

10. Threonine Synthase (THRS), EC 4.2.3.1
   H2O + O-phosphonato-L-homoserine(2-) => phosphate + L-threonine  (cytosol)
   Genes: 1116151.3.5170.peg
   KEGG R01466; MetaNetX MNXR104846

11. Threonine aldolase (THRAi)
   L-threonine => Acetaldehyde + Glycine  (cytosol)
   Genes: 1116151.3.1288.peg

12. glycine-cleavage complex (GCCa), EC 1.4.4.2
   Glycine + H+ + Lipoylprotein => S-Aminomethyldihydrolipoylprotein + CO2  (cytosol)
   Genes: ECP029894215_RS17490
   MetaNetX MNXR55549

13. glycine cleavage complex (GCCb), EC 2.1.2.10
   S-Aminomethyldihydrolipoylprotein + 5,6,7,8-Tetrahydrofolate => Dihydrolipolprotein + 5,10-Methylenetetrahydrofolate + Ammonium  (cytosol)
   Genes: ECP029894215_RS17495 and ECP029894215_RS17500
   MetaNetX MNXR82977

14. glycine-cleavage complex (GCCc), EC 1.8.1.4
   Dihydrolipolprotein + NAD+ => H+ + Lipoylprotein + NADH  (cytosol)
   Genes: ECP029894215_RS02385 or (ECP029894215_RS17495 and ECP029894215_RS17490) or (ECP029894215_RS17495 and unknown genes
   MetaNetX MNXR2572

15. Glycine Hydroxymethyltransferase, Reversible (GHMT2r), EC 2.1.2.1
   L-serine + 5,6,7,8-Tetrahydrofolate <=> Glycine + H2O + 5,10-Methylenetetrahydrofolate  (cytosol)
   Genes: 1116151.3.3101.peg
   Rhea 15484; KEGG R00945; MetaNetX MNXR100142

16. glycine C-acetyltransferase (GLYAT), EC 2.3.1.29
   Acetyl-CoA + Glycine <=> L-2-amino-3-oxobutanoic acid + CoA  (cytosol)
   Genes: 1116151.3.3657_5.peg or 1116151.3.4242_4.peg
   MetaNetX MNXR69171

17. L-threonine dehydrogenase (THRD), EC 1.1.1.103
   NAD+ + L-threonine => L-2-amino-3-oxobutanoic acid + H+ + NADH  (cytosol)
   Genes: 1116151.3.4241.peg
   MetaNetX MNXR69968

18. L-Threonine Deaminase (THRD_L), EC 4.3.1.19
   L-threonine => 2-Oxobutanoate + Ammonium  (cytosol)
   Genes: 1116151.3.3802_2.peg or 1116151.3.4392_3.peg
   KEGG R00996; MetaNetX MNXR104714

19. 3-Phospho-D-glycerateNAD+ 2-oxidoreductase (PGCDr), EC 1.1.1.95
   3-Phospho-D-glycerate + NAD+ <=> 3-phosphonatooxypyruvate(3-) + H+ + NADH  (cytosol)
   Genes: 1116151.3.1510.peg or 1116151.3.3454.peg
   MetaNetX MNXR4184

20. Phosphoserine Transaminase (PSERT), EC 2.6.1.52
   3-phosphonatooxypyruvate(3-) + L-glutamate => 2-Oxoglutarate + O-Phospho-L-serine  (cytosol)
   Genes: 1116151.3.1344_2.peg
   Rhea 14332; KEGG R04173; MetaNetX MNXR103225

21. Phosphoserine Phosphatase (L-Serine) (PSP_L), EC 3.1.3.3
   H2O + O-Phospho-L-serine => phosphate + L-serine  (cytosol)
   Genes: 1116151.3.3110_6.peg or 1116151.3.5150_4.peg
   Rhea 21211; KEGG R00582; MetaNetX MNXR103260

22. d_Serine deaminase (SERD_D), EC 4.3.1.18
   D-serine => Ammonium + Pyruvate  (cytosol)
   Genes: ECP029894215_RS14805
   MetaNetX MNXR84189

Genes: ECP029894215_RS09540, 1116151.3.4065_2.peg, 1116151.3.4573.peg, 1116151.3.4696.peg, 1116151.3.5168.peg, ECP029894215_RS03445, ECP029894215_RS03440, ECP029894215_RS17490, ECP029894215_RS17495, ECP029894215_RS17500, ECP029894215_RS02385, 1116151.3.3101.peg, 1116151.3.3657_5.peg, 1116151.3.4242_4.peg, 1116151.3.4573_1.peg, 1116151.3.5168_1.peg, 1116151.3.5169_6.peg, 1116151.3.1510.peg, 1116151.3.3454.peg, 1116151.3.1344_2.peg, 1116151.3.3110_6.peg, 1116151.3.5150_4.peg, ECP029894215_RS14805, 1116151.3.1288.peg, 1116151.3.4241.peg, 1116151.3.3802_2.peg, 1116151.3.4392_3.peg, 1116151.3.5170.peg